# Degradation of aromatic compounds - Hydrogenobacter thermophilus
KEGG pathway hte01220
Organism: Hydrogenobacter thermophilus (Prokaryotes > Bacteria > Aquificota > Hydrogenobacter)
Projected from a reference pathway through KEGG orthologs, so not all of it need apply to this organism.
Class: Pathway map

Microorganisms are known to be capable of degrading diverse chemical substances including man-made chemicals in the environment that are mostly aromatic compounds. This diagram illustrates combination patterns of reaction modules for biodegradation of aromatic compounds, consisting of three main types of ring dihydroxylation modules, followed by meta- or ortho-cleavage modules, together with an optional preprocessing module for converting methyl group to carboxyl group on the aromatic ring.

## Reactions
* Phenol => 4-Hydroxybenzoate. 4-Hydroxybenzoate <=> Phenol + CO2 (R01238, EC 4.1.1.61). Catalysed by flavin prenyltransferase: Hydth_0007.
